Pathway: Vancomycin resistance - Moraxella sp. K23
KEGG pathway morx01502
Organism: Moraxella sp. K23 (Prokaryotes > Bacteria > other Gammaproteobacteria > Moraxella)
Derived from the reference map by orthology, which does not show that the pathway is active here.
Only part of this genome's gene assignments is listed here.
Class: Human Diseases > Drug resistance: antimicrobial

Genes
mraY (MOXK23_18160): phospho-N-acetylmuramoyl-pentapeptide-transferase [K01000; EC 2.7.8.13]
alr_1 (MOXK23_06410): alanine racemase [K01775; EC 5.1.1.1]
MOXK23_18170: UDP-N-acetylmuramoyl-tripeptide--D-alanyl-D-alanine ligase [K01929; EC 6.3.2.10]
murG (MOXK23_16580): UDP-N-acetylglucosamine--N-acetylmuramyl-(pentapeptide) pyrophosphoryl-undecaprenol N-acetylglucosamine transferase [K02563; EC 2.4.1.227]
